SRR9220596.asm1 (Gibbons-Lab/2021_microbiome_course_data): Arginine and proline metabolism
Organism: an organism or community that the file does not name
58 reactions and 57 genes.
The model file names no subsystems; reactions are grouped by the subsystem or pathway that their identifiers have in BiGG, VMH, KEGG or MetaCyc, so a group may be only a fragment of its pathway.

reaction | equation | compartment | EC | gene rule | PMID
Acetylornithine deacetylase | N2-Acetyl-L-ornithine + H2O => Acetate + Ornithine | cytosol | 3.5.1.14, 3.5.1.16 | k141_162_59 or k141_67_24 | -
Ornithine carbamoyltransferase | Carbamoyl phosphate + Ornithine <=> L-Citrulline + H+ + Phosphate | cytosol | 2.1.3.3 | k141_337_44 | -
Argininosuccinate synthase | L-Aspartate + ATP + L-Citrulline => AMP + N(omega)-(L-Arginino)succinate + H+ + Diphosphate | cytosol | 6.3.4.5 | k141_168_88 or k141_67_27 | -
Argininosuccinate lyase | N(omega)-(L-Arginino)succinate <=> L-Arginine + Fumarate | cytosol | 4.3.2.1 | k141_168_88 or k141_67_27 | -
Arginine decarboxylase | L-Arginine + H+ => Agmatine + CO2 | cytosol | 4.1.1.19 | k141_181_180 or k141_46_110 | -
Agmatinase | Agmatine + H2O => Putrescine + Urea | cytosol | 3.5.3.11 | k141_181_178 | -
Putrescine Transaminase | 2-Oxoglutarate + Putrescine => 4-Aminobutanal + L-Glutamate | cytosol | 2.6.1.29, 2.6.1.82 | k141_172_82 or k141_176_105 | -
Aminobutyraldehyde dehydrogenase | 4-Aminobutanal + H2O + Nicotinamide adenine dinucleotide => 4-Aminobutanoate + 2 H+ + Nicotinamide adenine dinucleotide - reduced | cytosol | 1.2.1.-, 1.2.1.19, 1.2.1.3 | k141_0_42 or k141_111_57 or k141_133_13 or k141_162_41 or k141_162_97 or k141_180_151 | -
4-aminobutyrate transaminase | 4-Aminobutanoate + 2-Oxoglutarate => L-Glutamate + Succinic semialdehyde | cytosol | 2.6.1.19 | k141_0_40 or k141_162_95 or k141_176_105 | -
N-acetylglutamate synthase | Acetyl-CoA + L-Glutamate => N-Acetyl-L-glutamate + Coenzyme A + H+ | cytosol | 2.3.1.1 | k141_133_17 or k141_181_45 | -
Acetylglutamate kinase | N-Acetyl-L-glutamate + ATP => N-Acetyl-L-glutamyl 5-phosphate + ADP | cytosol | 2.7.2.8 | k141_67_26 | -
N-acetyl-g-glutamyl-phosphate reductase | N-Acetyl-L-glutamate 5-semialdehyde + Nicotinamide adenine dinucleotide phosphate + Phosphate <=> N-Acetyl-L-glutamyl 5-phosphate + H+ + Nicotinamide adenine dinucleotide phosphate - reduced | cytosol | 1.2.1.38 | k141_67_25 | -
Acetylornithine transaminase | N2-Acetyl-L-ornithine + 2-Oxoglutarate <=> N-Acetyl-L-glutamate 5-semialdehyde + L-Glutamate | cytosol | 2.6.1.11 | k141_0_40 or k141_138_164 or k141_162_95 or k141_172_82 or k141_176_105 | -
N-acetylornithine deacetylase | N-Acetyl-L-glutamate 5-semialdehyde + H2O => Acetate + L-Glutamate 5-semialdehyde | cytosol | - | k141_67_24 | -
L-glutamate 5-semialdehyde dehydratase (spontaneous) | L-Glutamate 5-semialdehyde => 1-Pyrroline-5-carboxylate + H2O + H+ | cytosol | - | none (spontaneous) | -
1-pyrroline-5-carboxylate dehydrogenase | 1-Pyrroline-5-carboxylate + 2 H2O + Nicotinamide adenine dinucleotide => L-Glutamate + H+ + Nicotinamide adenine dinucleotide - reduced | cytosol | 1.2.1.88, 1.5.1.12 | k141_232_12 | -
Glutamate 5-kinase | ATP + L-Glutamate => ADP + L-Glutamate 5-phosphate | cytosol | 2.7.2.11 | k141_332_23 or k141_332_24 | -
Glutamate-5-semialdehyde dehydrogenase | L-Glutamate 5-phosphate + H+ + Nicotinamide adenine dinucleotide phosphate - reduced => L-Glutamate 5-semialdehyde + Nicotinamide adenine dinucleotide phosphate + Phosphate | cytosol | 1.2.1.41 | k141_332_24 | -
Ornithine transaminase | 2-Oxoglutarate + Ornithine <=> L-Glutamate 5-semialdehyde + L-Glutamate | cytosol | 2.6.1.13 | k141_0_40 or k141_138_164 or k141_172_82 | -
2-keto-4-methylthiobutyrate transamination | 2-keto-4-methylthiobutyrate + L-Glutamate => 2-Oxoglutarate + L-Methionine | cytosol | 2.6.1.5, 2.6.1.57 | k141_46_50 | -
L erythro 4 Hydroxyglutamate2 oxoglutarate aminotransferase | 2-Oxoglutarate + L erythro 4 Hydroxyglutamate => 4 Hydroxy 2 oxoglutarate + L-Glutamate | cytosol | 2.6.1.23 | k141_0_168 or k141_130_35 or k141_133_8 or k141_232_96 or k141_46_50 or k141_90_497 | -
Succinylornithine transaminase | 2-Oxoglutarate + N2-Succinyl-L-ornithine => L-Glutamate + N2-Succinyl-L-glutamate 5-semialdehyde | cytosol | 2.6.1.81 | k141_0_40 or k141_138_164 | -
Succinylglutamic semialdehyde dehydrogenase | H2O + Nicotinamide adenine dinucleotide + N2-Succinyl-L-glutamate 5-semialdehyde => 2 H+ + Nicotinamide adenine dinucleotide - reduced + N2-Succinyl-L-glutamate | cytosol | 1.2.1.71 | k141_0_42 | -
Succinylglutamate desuccinylase | H2O + N2-Succinyl-L-glutamate => L-Glutamate + Succinate | cytosol | 3.5.1.96 | k141_0_44 | -
Glutamate 5 semialdehyde dehydrogenase | L-Glutamate 5-phosphate + H+ + Nicotinamide adenine dinucleotide - reduced => L-Glutamate 5-semialdehyde + Nicotinamide adenine dinucleotide + Phosphate | cytosol | 1.2.1.41 | k141_332_24 | -
Pyrroline-5-carboxylate reductase | 1-Pyrroline-5-carboxylate + 2 H+ + Nicotinamide adenine dinucleotide phosphate - reduced => Nicotinamide adenine dinucleotide phosphate + L-Proline | cytosol | 1.5.1.2 | k141_180_81 | -
Proline dehydrogenase | Flavin adenine dinucleotide oxidized + L-Proline => 1-Pyrroline-5-carboxylate + Flavin adenine dinucleotide reduced + H+ | cytosol | 1.5.-.-, 1.5.99.8 | k141_232_12 | -
Pyrroline-5-carboxylate reductase(nadh) | 1-Pyrroline-5-carboxylate + 2 H+ + Nicotinamide adenine dinucleotide - reduced => Nicotinamide adenine dinucleotide + L-Proline | cytosol | 1.5.1.2, 1.5.99.8 | k141_180_81 | -
Proline dehydrogenase (q8) | L-Proline + Ubiquinone-8 => 1-Pyrroline-5-carboxylate + H+ + Ubiquinol-8 | cytosol | - | k141_232_12 | -
PROR | L-Proline <=> D-Proline + H+ | cytosol | - | - | -
Succinate-semialdehyde dehydrogenase (NAD) | H2O + Nicotinamide adenine dinucleotide + Succinic semialdehyde => 2 H+ + Nicotinamide adenine dinucleotide - reduced + Succinate | cytosol | 1.2.1.16, 1.2.1.24 | k141_0_301 or k141_162_229 or k141_172_132 or k141_176_106 | -
Succinate-semialdehyde dehydrogenase (NADP) | H2O + Nicotinamide adenine dinucleotide phosphate + Succinic semialdehyde => 2 H+ + Nicotinamide adenine dinucleotide phosphate - reduced + Succinate | cytosol | 1.2.1.16, 1.2.1.79 | k141_0_301 or k141_162_229 or k141_176_106 or k141_236_140 | -
Spermidine synthase | S-Adenosylmethioninamine + Putrescine => 5-Methylthioadenosine + H+ + Spermidine | cytosol | 2.5.1.16 | k141_178_4 | -
Methylthioadenosine nucleosidase | 5-Methylthioadenosine + H2O => 5-Methylthio-D-ribose + Adenine | cytosol | 3.2.2.16, 3.2.2.9 | k141_175_36 | -
5-methylthioribose kinase | 5-Methylthio-D-ribose + ATP => 5-Methylthio-5-deoxy-D-ribose 1-phosphate + ADP + H+ | cytosol | 2.7.1.100 | k141_337_116 | -
5-methylthioribose-1-phosphate isomerase | 5-Methylthio-5-deoxy-D-ribose 1-phosphate <=> 5-Methylthio-5-deoxy-D-ribulose 1-phosphate | cytosol | 5.3.1.23 | k141_337_116 or k141_337_117 | -
5-Methylthio-5-deoxy-D-ribulose 1-phosphate dehydratase | 5-Methylthio-5-deoxy-D-ribulose 1-phosphate => 2,3-diketo-5-methylthio-1-phosphopentane + H2O | cytosol | 4.2.1.109 | - | -
Glutathionylspermidine synthetase | ATP + Reduced glutathione + Spermidine => ADP + Glutathionylspermidine + H+ + Phosphate | cytosol | 6.3.1.8, 6.3.1.9 | k141_62_2 | -
Glutathionylspermidine amidase | Glutathionylspermidine + H2O => Reduced glutathione + Spermidine | cytosol | 3.5.1.-, 3.5.1.78 | k141_62_2 | -
Arginine racemase | L-Arginine <=> D-Arginine | cytosol | - | k141_46_49 | -
Arginine succinyltransferase | L-Arginine + Succinyl-CoA => Coenzyme A + H+ + N2-Succinyl-L-arginine | cytosol | 2.3.1.109 | k141_0_41 | -
Succinylarginine dihydrolase | 2 H2O + 2 H+ + N2-Succinyl-L-arginine => CO2 + 2 Ammonium + N2-Succinyl-L-ornithine | cytosol | 3.5.3.23 | k141_0_43 | -
Ornithine carbamoyltransferase  catabolic | L-Citrulline + H+ + Phosphate => Carbamoyl phosphate + Ornithine | cytosol | - | k141_337_44 | -
Ornithine Decarboxylase | H+ + Ornithine => CO2 + Putrescine | cytosol | 4.1.1.17 | k141_130_114 or k141_62_39 | -
Adenosylmethionine decarboxylase | S-Adenosyl-L-methionine + H+ => S-Adenosylmethioninamine + CO2 | cytosol | 4.1.1.50 | k141_178_5 | -
Aminopeptidase (pro-gly) | H2O + L-Prolinylglycine => Glycine + L-Proline | cytosol | - | k141_232_92 or k141_236_65 or k141_332_18 or k141_337_50 | -
Arginine decarboxylase | L-Arginine + H+ => Agmatine + CO2 | periplasm | 4.1.1.19 | k141_181_180 | -
Carbamoyl-phosphate synthase (glutamine-hydrolysing) | 2 ATP + L-Glutamine + H2O + Bicarbonate => 2 ADP + Carbamoyl phosphate + L-Glutamate + 2 H+ + Phosphate | cytosol | 6.3.5.5 | k141_178_87 or k141_178_88 or k141_337_37 or (k141_178_87 and k141_178_88) | -
Oxoarginine decarboxylase | 2-Oxoarginine + H+ => CO2 + 4-Guanidinobutanal | cytosol | 4.1.1.75 | - | -
4 Guanidinobutanoate | 4-Guanidinobutanal + H2O + Nicotinamide adenine dinucleotide => 4 Guanidinobutanoate + 2 H+ + Nicotinamide adenine dinucleotide - reduced | cytosol | 1.2.1.54 | k141_162_97 | -
4-Guanidinobutanoate amidinohydrolase | 4 Guanidinobutanoate + H2O => 4-Aminobutanoate + Urea | cytosol | 3.5.3.7 | k141_181_178 | -
L hydroxyproline reductase  NAD | L 1 Pyrroline 3 hydroxy 5 carboxylate + 2 H+ + Nicotinamide adenine dinucleotide - reduced => Trans 4 Hydroxy L proline + Nicotinamide adenine dinucleotide | cytosol | 1.5.1.12, 1.5.1.2 | k141_180_81 | -
L hydroxyproline reductase  NADP | L 1 Pyrroline 3 hydroxy 5 carboxylate + 2 H+ + Nicotinamide adenine dinucleotide phosphate - reduced <=> Trans 4 Hydroxy L proline + Nicotinamide adenine dinucleotide phosphate | cytosol | 1.5.1.12, 1.5.1.2 | k141_180_81 | -
Trans-4-Hydroxy-L-proline:NAD+ 5-oxidoreductase Arginine and proline metabolism EC:1.5.1.2 | Trans 4 Hydroxy L proline + Nicotinamide adenine dinucleotide <=> L 1 Pyrroline 3 hydroxy 5 carboxylate + 2 H+ + Nicotinamide adenine dinucleotide - reduced | cytosol | 1.5.1.12, 1.5.1.2 | k141_232_12 | -
L-1-pyrroline-3-hydroxy-5-carboxylate dehydrogenase | L 1 Pyrroline 3 hydroxy 5 carboxylate + 2 H2O + Nicotinamide adenine dinucleotide => L erythro 4 Hydroxyglutamate + H+ + Nicotinamide adenine dinucleotide - reduced | cytosol | 1.2.1.88, 1.5.1.12 | k141_232_12 | -
PY5CCR | L 1 Pyrroline 3 hydroxy 5 carboxylate + Nicotinamide adenine dinucleotide - reduced + 2 H+ => Trans 4 Hydroxy L proline + Nicotinamide adenine dinucleotide | cytosol | - | k141_180_81 | -
PY5CCR2 | L 1 Pyrroline 3 hydroxy 5 carboxylate + Nicotinamide adenine dinucleotide phosphate - reduced + 2 H+ => Trans 4 Hydroxy L proline + Nicotinamide adenine dinucleotide phosphate | cytosol | - | k141_180_81 | -
PY5CDHE | L 1 Pyrroline 3 hydroxy 5 carboxylate + 2 H2O + Nicotinamide adenine dinucleotide phosphate => L erythro 4 Hydroxyglutamate + H+ + Nicotinamide adenine dinucleotide phosphate - reduced | cytosol | - | k141_232_12 | -